# Cardiolipin Biosynthesis CL(i-13:0/i-17:0/i-19:0/i-22:0) (SMP0058758, PW059684)

Organism: Homo sapiens
Category: Disease

## Description
Cardiolipin (CL) is an important component of the inner mitochondrial membrane where it constitutes about 20% of the total lipid composition. It is essential for the optimal function of numerous enzymes that are involved in mitochondrial energy metabolism. (Wikipedia) Cardiolipin biosynthesis occurs mainly in the mitochondria, but there also exists an alternative synthesis route for CDP-diacylglycerol that takes place in the endoplasmic reticulum. This second route may supplement this pathway. All membrane-localized enzymes are coloured dark green in the image. First, dihydroxyacetone phosphate (or glycerone phosphate) from glycolysis is used by the cytosolic enzyme glycerol-3-phosphate dehydrogenase [NAD(+)] to synthesize sn-glycerol 3-phosphate. Second, the mitochondrial outer membrane enzyme glycerol-3-phosphate acyltransferase esterifies an acyl-group to the sn-1 position of sn-glycerol 3-phosphate to form 1-acyl-sn-glycerol 3-phosphate (lysophosphatidic acid or LPA). Third, the enzyme 1-acyl-sn-glycerol-3-phosphate acyltransferase converts LPA into phosphatidic acid (PA or 1,2-diacyl-sn-glycerol 3-phosphate) by esterifying an acyl-group to the sn-2 position of the glycerol backbone. PA is then transferred to the inner mitochondrial membrane to continue cardiolipin synthesis. Fourth, magnesium-dependent phosphatidate cytidylyltransferase catalyzes the conversion of PA into CDP-diacylglycerol. Fifth, CDP-diacylglycerol--glycerol-3-phosphate 3-phosphatidyltransferase synthesizes phosphatidylglycerophosphate (PGP). Sixth, phosphatidylglycerophosphatase and protein-tyrosine phosphatase dephosphorylates PGP to form phosphatidylglycerol (PG). Last, cardiolipin synthase catalyzes the synthesis of cardiolipin by transferring a phosphatidyl group from a second CDP-diacylglycerol to PG. It requires a divalent metal cation cofactor. Newly synthesized cardiolipins undergo remodeling, a process carried out by the enzyme tafazzin. A mutated tafazzin gene disrupts this post-synthetic remodeling and causes Barth syndrome (BTHS), an X-linked human disease (PMID: 16973164). BTHS patients seem to lack acyl specificity and consequently, many potential cardiolipin species can exist (PMID: 16226238).

## Proteins
Phosphatidate cytidylyltransferase 2 (CDS2, O95674); Cardiolipin synthase (CRLS1, Q9UJA2); CDP-diacylglycerol--glycerol-3-phosphate 3-phosphatidyltransferase, mitochondrial (PGS1, Q32NB8); Glycerol-3-phosphate acyltransferase 1, mitochondrial (GPAM, Q9HCL2); Glycerol-3-phosphate dehydrogenase [NAD(+)], cytoplasmic (GPD1, P21695); Phosphatidylglycerophosphatase and protein-tyrosine phosphatase 1 (PTPMT1, Q8WUK0); 1-acyl-sn-glycerol-3-phosphate acyltransferase epsilon (AGPAT5, Q9NUQ2)

## Metabolites
CDP-DG(i-13:0/i-17:0); CDP-DG(i-19:0/i-22:0); CL(i-13:0/i-17:0/i-19:0/i-22:0); Coenzyme A; Cytidine monophosphate; Cytidine triphosphate; Dihydroxyacetone phosphate; Glycerol 3-phosphate; Hydrogen Ion; Isoheptadecanoyl-CoA; Isotridecanoyl-CoA; LPA(i-13:0/0:0); NAD; NADH; PA(i-13:0/i-17:0); PG(i-13:0/i-17:0); PGP(i-13:0/i-17:0); Phosphate; Pyrophosphate; Water

## Reactions and transport
1. NADH + Dihydroxyacetone phosphate + Hydrogen Ion => NAD + Glycerol 3-phosphate; catalyst: Glycerol-3-phosphate dehydrogenase [NAD(+)], cytoplasmic (GPD1)
2. Isotridecanoyl-CoA + Glycerol 3-phosphate => Coenzyme A + LPA(i-13:0/0:0); catalyst: Glycerol-3-phosphate acyltransferase 1, mitochondrial (GPAM)
3. LPA(i-13:0/0:0) + Isoheptadecanoyl-CoA => Coenzyme A + PA(i-13:0/i-17:0); catalyst: 1-acyl-sn-glycerol-3-phosphate acyltransferase epsilon (AGPAT5)
4. Cytidine triphosphate + PA(i-13:0/i-17:0) => CDP-DG(i-13:0/i-17:0) + Pyrophosphate; catalyst: Phosphatidate cytidylyltransferase 2 (CDS2); EC 2.7.7.41
5. CDP-DG(i-13:0/i-17:0) + Glycerol 3-phosphate => Cytidine monophosphate + PGP(i-13:0/i-17:0); catalyst: CDP-diacylglycerol--glycerol-3-phosphate 3-phosphatidyltransferase, mitochondrial (PGS1); EC 2.7.8.5
6. Water + PGP(i-13:0/i-17:0) => PG(i-13:0/i-17:0) + Phosphate; catalyst: Phosphatidylglycerophosphatase and protein-tyrosine phosphatase 1 (PTPMT1)
7. PG(i-13:0/i-17:0) + CDP-DG(i-19:0/i-22:0) => Cytidine monophosphate + CL(i-13:0/i-17:0/i-19:0/i-22:0); catalyst: Cardiolipin synthase (CRLS1)

## Linked pathways
Glycolysis via Dihydroxyacetone phosphate

## References
PMID 16678169, PMID 21173190, PMID 22409430, PMID 18238778, PMID 16460752, PMID 24549054, PMID 7772607, PMID 14702039, PMID 17974005